# Cardiolipin Biosynthesis CL(18:1(9Z)/20:4(5Z,8Z,11Z,14Z)/22:5(4Z,7Z,10Z,13Z,16Z)/18:0) (SMP0293126)

Organism: Mus musculus
Category: Metabolite Pathway / Metabolic

## Description
Cardiolipin (CL) is an important component of the inner mitochondrial membrane where it constitutes about 20% of the total lipid composition. It is essential for the optimal function of numerous enzymes that are involved in mitochondrial energy metabolism (Wikipedia). Cardiolipin biosynthesis occurs mainly in the mitochondria, but there also exists an alternative synthesis route for CDP-diacylglycerol that takes place in the endoplasmic reticulum. This second route may supplement this pathway. All membrane-localized enzymes are coloured dark green in the image. First, dihydroxyacetone phosphate (or glycerone phosphate) from glycolysis is used by the cytosolic enzyme glycerol-3-phosphate dehydrogenase [NAD(+)] to synthesize sn-glycerol 3-phosphate. Second, the mitochondrial outer membrane enzyme glycerol-3-phosphate acyltransferase esterifies an acyl-group to the sn-1 position of sn-glycerol 3-phosphate to form 1-acyl-sn-glycerol 3-phosphate (lysophosphatidic acid or LPA). Third, the enzyme 1-acyl-sn-glycerol-3-phosphate acyltransferase converts LPA into phosphatidic acid (PA or 1,2-diacyl-sn-glycerol 3-phosphate) by esterifying an acyl-group to the sn-2 position of the glycerol backbone. PA is then transferred to the inner mitochondrial membrane to continue cardiolipin synthesis. Fourth, magnesium-dependent phosphatidate cytidylyltransferase catalyzes the conversion of PA into CDP-diacylglycerol. Fifth, CDP-diacylglycerol--glycerol-3-phosphate 3-phosphatidyltransferase synthesizes phosphatidylglycerophosphate (PGP). Sixth, phosphatidylglycerophosphatase and protein-tyrosine phosphatase dephosphorylates PGP to form phosphatidylglycerol (PG). Last, cardiolipin synthase catalyzes the synthesis of cardiolipin by transferring a phosphatidyl group from a second CDP-diacylglycerol to PG. It requires a divalent metal cation cofactor.

## Proteins
Glycerol-3-phosphate dehydrogenase [NAD(+)], cytoplasmic (Gpd1, P13707); Glycerol-3-phosphate dehydrogenase [NAD(+)], cytoplasmic (Gpd1, Q5DTS5); 1-Acyl-sn-glycerol-3-phosphate acyltransferase epsilon (Agpat5, Q9D1E8); 1-acyl-sn-glycerol-3-phosphate acyltransferase epsilon (Agpat5, Q8CGN6); Phosphatidate cytidylyltransferase 2 (Cds2, Q99L43); Phosphatidate cytidylyltransferase 2 (Cds2, Q6NSU1); CDP-diacylglycerol--glycerol-3-phosphate 3-phosphatidyltransferase, mitochondrial (Pgs1, Q8BHF7); CDP-diacylglycerol--glycerol-3-phosphate 3-phosphatidyltransferase, mitochondrial (Pgs1, Q8R4R7); Phosphatidylglycerophosphatase and protein-tyrosine phosphatase 1 (Ptpmt1, Q66GT5); Phosphatidylglycerophosphatase and protein-tyrosine phosphatase 1 (Ptpmt1, Q9D622); Glycerol-3-phosphate acyltransferase; Cardiolipin synthase

## Genes in the diagram
Gpam, Crls1

## Metabolites
Arachidonyl-CoA; CDP-DG(18:1(9Z)/20:4(5Z,8Z,11Z,14Z)); CDP-DG(22:5(4Z,7Z,10Z,13Z,16Z)/18:0); Coenzyme A; Cytidine monophosphate; Cytidine triphosphate; Dihydroxyacetone phosphate; Glycerol 3-phosphate; Hydrogen Ion; LysoPA(18:1(9Z)/0:0); NAD; NADH; Oleoyl-CoA; PA(18:1(9Z)/20:4(5Z,8Z,11Z,14Z)); PG(16:0/16:0); PGP(18:1(9Z)/20:4(5Z,8Z,11Z,14Z)); Phosphate; Pyrophosphate; Water

## Reactions among these elements
1. Dihydroxyacetone phosphate + NADH => Glycerol 3-phosphate + NAD; enzyme: Glycerol-3-phosphate dehydrogenase [NAD(+)], cytoplasmic (Gpd1)
2. Oleoyl-CoA + Glycerol 3-phosphate => Coenzyme A + LysoPA(18:1(9Z)/0:0); enzyme: Glycerol-3-phosphate acyltransferase (Gpam), glycerol-3-phosphate acyltransferase
3. LysoPA(18:1(9Z)/0:0) + Arachidonyl-CoA => PA(18:1(9Z)/20:4(5Z,8Z,11Z,14Z)) + Coenzyme A; enzyme: 1-Acyl-sn-glycerol-3-phosphate acyltransferase epsilon (Agpat5)
4. Cytidine triphosphate + PA(18:1(9Z)/20:4(5Z,8Z,11Z,14Z)) => Pyrophosphate + CDP-DG(18:1(9Z)/20:4(5Z,8Z,11Z,14Z)); enzyme: Phosphatidate cytidylyltransferase 2 (Cds2)
5. CDP-DG(18:1(9Z)/20:4(5Z,8Z,11Z,14Z)) + Glycerol 3-phosphate => PGP(18:1(9Z)/20:4(5Z,8Z,11Z,14Z)) + Cytidine monophosphate; enzyme: CDP-diacylglycerol--glycerol-3-phosphate 3-phosphatidyltransferase, mitochondrial (Pgs1)

## References
PMID 3027100, PMID 3755721, PMID 3015943, PMID 1721057, PMID 16682971, PMID 16141072